Cardiolipin Biosynthesis CL(18:2(9Z,12Z)/20:2(11Z,14Z)/18:1(9Z)/16:0) (SMP0217976)

Organism: Homo sapiens
Category: Metabolic

Description:
Cardiolipin (CL) is an important component of the inner mitochondrial membrane where it constitutes about 20% of the total lipid composition. It is essential for the optimal function of numerous enzymes that are involved in mitochondrial energy metabolism (Wikipedia). Cardiolipin biosynthesis occurs mainly in the mitochondria, but there also exists an alternative synthesis route for CDP-diacylglycerol that takes place in the endoplasmic reticulum. This second route may supplement this pathway. All membrane-localized enzymes are coloured dark green in the image. First, dihydroxyacetone phosphate (or glycerone phosphate) from glycolysis is used by the cytosolic enzyme glycerol-3-phosphate dehydrogenase [NAD(+)] to synthesize sn-glycerol 3-phosphate. Second, the mitochondrial outer membrane enzyme glycerol-3-phosphate acyltransferase esterifies an acyl-group to the sn-1 position of sn-glycerol 3-phosphate to form 1-acyl-sn-glycerol 3-phosphate (lysophosphatidic acid or LPA). Third, the enzyme 1-acyl-sn-glycerol-3-phosphate acyltransferase converts LPA into phosphatidic acid (PA or 1,2-diacyl-sn-glycerol 3-phosphate) by esterifying an acyl-group to the sn-2 position of the glycerol backbone. PA is then transferred to the inner mitochondrial membrane to continue cardiolipin synthesis. Fourth, magnesium-dependent phosphatidate cytidylyltransferase catalyzes the conversion of PA into CDP-diacylglycerol. Fifth, CDP-diacylglycerol--glycerol-3-phosphate 3-phosphatidyltransferase synthesizes phosphatidylglycerophosphate (PGP). Sixth, phosphatidylglycerophosphatase and protein-tyrosine phosphatase dephosphorylates PGP to form phosphatidylglycerol (PG). Last, cardiolipin synthase catalyzes the synthesis of cardiolipin by transferring a phosphatidyl group from a second CDP-diacylglycerol to PG. It requires a divalent metal cation cofactor.

References:
PMID 16678169, PMID 21173190, PMID 22409430, PMID 18238778, PMID 24549054, PMID 7772607, PMID 14702039, PMID 17974005